AGORA2 Campylobacter coli 67 8: Pentose phosphate pathway
Organism: Campylobacter coli 67 8
13 reactions and 22 genes.

reaction | equation | compartment | EC | gene rule | PMID
Sedoheptulose 1,7-bisphosphate D-glyceraldehyde-3-phosphate-lyase | Sedoheptulose 1,7-bisphosphate ⇌ Dihydroxyacetone phosphate + D-Erythrose 4-phosphate | cytosol | 4.1.2.13 | CCO7_RS00860 | -
Transaldolase | Glyceraldehyde 3-phosphate + Sedoheptulose 7-phosphate ⇌ D-Erythrose 4-phosphate + D-Fructose 6-phosphate | cytosol | 2.2.1.2 | (CCO7_RS01195 or WP_002812383.1) or FOC43_RS01170 [WP_002777609.1] | -
Transketolase | D-Erythrose 4-phosphate + D-xylulose 5-phosphate(2-) ⇌ D-Fructose 6-phosphate + Glyceraldehyde 3-phosphate | cytosol | 2.2.1.1 | CCO7_RS01365 or WP_002781963.1 | -
2-dehydro-3-deoxy-D-gluconate-6-phosphate | 2-Dehydro-3-deoxy-D-gluconate 6-phosphate ⇌ Glyceraldehyde 3-phosphate + Pyruvate | cytosol | 4.1.2.14 | CCO7_RS02825 and CCO7_RS02825 | -
D-xylulose-5-phosphate:thiamin diphosphate glycolaldehydetransferase | H+ + Thiamine diphosphate + D-xylulose 5-phosphate(2-) ⇌ alpha,beta-Dihydroxyethyl-ThDP + Glyceraldehyde 3-phosphate | cytosol | - | WP_002812341.1 | -
Transketolase | alpha-D-Ribose 5-phosphate + D-xylulose 5-phosphate(2-) ⇌ Glyceraldehyde 3-phosphate + Sedoheptulose 7-phosphate | cytosol | 2.2.1.1 | CCO7_RS01365 or WP_002781963.1 | -
beta-D-Glucose-6-phosphateNADP+ 1-oxoreductase | beta-D-glucose 6-phosphate + NADP+ ⇌ 6-phospho-D-glucono-1,5-lactone + H+ + NADPH | cytosol | 1.1.1.49 | CCO7_RS02815 or WP_002813896.1 | -
Glucose 6-Phosphate Dehydrogenase | D-Glucose 6-phosphate + NADP+ ⇌ 6-phospho-D-glucono-1,5-lactone + H+ + NADPH | cytosol | 1.1.1.363, 1.1.1.49 | CCO7_RS02815 or WP_002813896.1 | -
6-Phosphogluconolactonase | 6-phospho-D-glucono-1,5-lactone + H2O → 6-Phospho-D-gluconate + H+ | cytosol | 3.1.1.31 | CCO7_RS02810 or WP_002813898.1 | -
6-phosphogluconate dehydratase | 6-Phospho-D-gluconate → 2-Dehydro-3-deoxy-D-gluconate 6-phosphate + H2O | cytosol | 4.2.1.12 | CCO7_RS02820 or WP_002813893.1 | -
Phosphoribosylpyrophosphate Synthetase | ATP + alpha-D-Ribose 5-phosphate ⇌ AMP + H+ + 5-Phospho-alpha-D-ribose 1-diphosphate | cytosol | 2.7.6.1 | FOC43_RS02890 [WP_002779602.1] or CCO7_RS05105 | -
Ribose-5-Phosphate Isomerase | alpha-D-Ribose 5-phosphate ⇌ D-ribulose 5-phosphate(2-) | cytosol | 5.3.1.6 | CCO7_RS05140 or rpiB [WP_002781710.1] | -
Ribulose 5-Phosphate 3-Epimerase | D-ribulose 5-phosphate(2-) ⇌ D-xylulose 5-phosphate(2-) | cytosol | 5.1.3.1 | (CCO7_RS03700 or rpe [WP_002783571.1]) or (CCO7_RS07900 or WP_002813259.1) | -